One subsystem of Path2Models BMID000000140822, a genome-scale metabolic model of Pantoea ananatis LMG 5342: 2 reactions and 1 gene.
The model assigns no subsystems; reactions are grouped by the KEGG pathway of their KEGG reaction, so a group may be only a fragment of its pathway. Arrows are two-way because the pipeline did not curate directions.

1. (N-Acetylneuraminyl)-galactosylglucosylceramide N-acetylgalactosaminyltransferase, EC 2.4.1.165, 2.4.1.92
   H(+) + UDP + beta-D-GalNAc-(1->4)-[alpha-Neu5Ac-(2->3)]-beta-D-Gal-(1->4)-beta-D-Glc-(1<->1')-Cer <=> UDP-N-acetyl-alpha-D-galactosamine + alpha-N-acetylneuraminyl-(2->3)-alpha-D-galactosyl-(1->4)-beta-D-glucosyl-(1<->1)-ceramide  (intracellular)
   Genes: PANA5342_3825
   KEGG R04584, R04615

2. N-Acetyl-D-galactosaminyl-(N-acetylneuraminyl)-D-galactosyl-D- glucosylceramide N-acetylhexosaminohydrolase, EC 3.2.1.52
   H2O + beta-D-GalNAc-(1->4)-[alpha-Neu5Ac-(2->3)]-beta-D-Gal-(1->4)-beta-D-Glc-(1<->1')-Cer <=> N-acetyl-D-galactosamine + alpha-N-acetylneuraminyl-(2->3)-alpha-D-galactosyl-(1->4)-beta-D-glucosyl-(1<->1)-ceramide  (intracellular)
   Genes: PANA5342_3825
   KEGG R04586, R06004

Subsystem: Glycosphingolipid biosynthesis - ganglio series